AGORA 1.03 Leptotrichia buccalis C-1013-b: Plant polysaccharide degradation
Organism: Leptotrichia buccalis C-1013-b
6 reactions and 4 genes.

1. Alpha-galactosidase (EC 3.2.1.22)
   Water + mannotriose (beta-1,4) ⇌ D-Galactose + Melibiose  (cytosol)
   Genes: g.1972.peg.920

2. a-galactosidase (stachyose)
   Water + Stachyose ⇌ D-Galactose + Raffinose  (cytosol)
   Genes: g.1972.peg.920

3. Raffinose galactohydrolase, EC 3.2.1, 3.2.1.22
   Water + Raffinose → D-Galactose + Sucrose  (cytosol)
   Genes: g.1972.peg.920

4. sucrose hydrolyzing enzyme, EC 2.4.1.10, 2.4.1.4, 2.4.1.9
   Water + Sucrose → D-Fructose + D-glucose  (cytosol)

5. raffinose hydrolyzing enzyme, EC 3.2.1.26
   Water + Raffinose → D-Fructose + Melibiose  (cytosol)
   Genes: g.1972.peg.1699 or g.1972.peg.1108 or g.1972.peg.348

6. a-galactosidase (melibiose), EC 3.2.1.22
   Water + Melibiose → D-Galactose + D-glucose  (cytosol)
   Genes: g.1972.peg.920